Pathway: Biosynthesis of secondary metabolites - Chryseobacterium carnipullorum (part 1 of 2)
KEGG pathway ccau01110
Organism: Chryseobacterium carnipullorum (Prokaryotes > Bacteria > Bacteroidota > Chryseobacterium)
The steps and any description are KEGG's general ones. This genome's genes are matched to them by orthology.
Class: Pathway map

Valine/isoleucine biosynthesis, pyruvate => valine / 2-oxobutanoate => isoleucine (module M00019, complete in this genome):
1. Pyruvate <=> (S)-2-Acetolactate. (S)-2-Acetolactate + CO2 <=> 2 Pyruvate (R00226, EC 2.2.1.6). Catalysed by acetolactate synthase I/II/III large subunit: ilvB (EG346_23765); acetolactate synthase I/III small subunit: EG346_23760.
2. (S)-2-Acetolactate <=> 3-Hydroxy-3-methyl-2-oxobutanoic acid (R05071, EC 1.1.1.86). Catalysed by ketol-acid reductoisomerase: ilvC (EG346_23755).
3. 3-Hydroxy-3-methyl-2-oxobutanoic acid <=> (R)-2,3-Dihydroxy-3-methylbutanoate. (R)-2,3-Dihydroxy-3-methylbutanoate + NADP+ <=> 3-Hydroxy-3-methyl-2-oxobutanoic acid + NADPH + H+ (R04440, EC 1.1.1.86). Catalysed by ketol-acid reductoisomerase: ilvC.
- Alternative to steps 2-3: (S)-2-Acetolactate => (R)-2,3-Dihydroxy-3-methylbutanoate. (R)-2,3-Dihydroxy-3-methylbutanoate + NADP+ <=> (S)-2-Acetolactate + NADPH + H+ (R04439, EC 1.1.1.86). Catalysed by ketol-acid reductoisomerase: ilvC.
4. (R)-2,3-Dihydroxy-3-methylbutanoate <=> 3-Methyl-2-oxobutanoic acid. (R)-2,3-Dihydroxy-3-methylbutanoate <=> 3-Methyl-2-oxobutanoic acid + H2O (R04441, EC 4.2.1.9). Catalysed by dihydroxy-acid dehydratase: ilvD (EG346_23770).
5. 3-Methyl-2-oxobutanoic acid <=> L-Valine. L-Valine + 2-Oxoglutarate <=> 3-Methyl-2-oxobutanoic acid + L-Glutamate (R01214, EC 2.6.1.42). Catalysed by branched-chain amino acid aminotransferase: EG346_20935, ilvE (EG346_23775).
6. New starting compound: 2-Oxobutanoate <=> (S)-2-Aceto-2-hydroxybutanoate. Pyruvate + 2-Oxobutanoate <=> (S)-2-Aceto-2-hydroxybutanoate + CO2 (R08648, EC 2.2.1.6). Catalysed by acetolactate synthase I/II/III large subunit: ilvB; acetolactate synthase I/III small subunit: EG346_23760.
7. (S)-2-Aceto-2-hydroxybutanoate <=> (R)-3-Hydroxy-3-methyl-2-oxopentanoate (R05069, EC 1.1.1.86). Catalysed by ketol-acid reductoisomerase: ilvC.
8. (R)-3-Hydroxy-3-methyl-2-oxopentanoate <=> (R)-2,3-Dihydroxy-3-methylpentanoate. (R)-2,3-Dihydroxy-3-methylpentanoate + NADP+ <=> (R)-3-Hydroxy-3-methyl-2-oxopentanoate + NADPH + H+ (R05068, EC 1.1.1.86). Catalysed by ketol-acid reductoisomerase: ilvC.
9. (R)-2,3-Dihydroxy-3-methylpentanoate <=> (S)-3-Methyl-2-oxopentanoic acid. (R)-2,3-Dihydroxy-3-methylpentanoate <=> (S)-3-Methyl-2-oxopentanoic acid + H2O (R05070, EC 4.2.1.9). Catalysed by dihydroxy-acid dehydratase: ilvD.
10. (S)-3-Methyl-2-oxopentanoic acid <=> L-Isoleucine. L-Isoleucine + 2-Oxoglutarate <=> (S)-3-Methyl-2-oxopentanoic acid + L-Glutamate (R02199, EC 2.6.1.42). Catalysed by branched-chain amino acid aminotransferase: EG346_20935, ilvE.

Histidine biosynthesis, PRPP => histidine (module M00026, complete in this genome):
1. 5-Phospho-alpha-D-ribose 1-diphosphate <=> 1-(5-Phospho-D-ribosyl)-ATP. 1-(5-Phospho-D-ribosyl)-ATP + Diphosphate <=> ATP + 5-Phospho-alpha-D-ribose 1-diphosphate (R01071, EC 2.4.2.17). Catalysed by ATP phosphoribosyltransferase: EG346_19660.
2. 1-(5-Phospho-D-ribosyl)-ATP <=> Phosphoribosyl-AMP. 1-(5-Phospho-D-ribosyl)-ATP + H2O <=> Phosphoribosyl-AMP + Diphosphate (R04035, EC 3.6.1.31). Catalysed by phosphoribosyl-AMP cyclohydrolase / phosphoribosyl-ATP pyrophosphohydrolase: EG346_19625.
3. Phosphoribosyl-AMP <=> 5-(5-Phospho-D-ribosylaminoformimino)-1-(5-phosphoribosyl)-imidazole-4-carboxamide. Phosphoribosyl-AMP + H2O <=> 5-(5-Phospho-D-ribosylaminoformimino)-1-(5-phosphoribosyl)-imidazole-4-carboxamide (R04037, EC 3.5.4.19). Catalysed by phosphoribosyl-AMP cyclohydrolase / phosphoribosyl-ATP pyrophosphohydrolase: EG346_19625.
4. 5-(5-Phospho-D-ribosylaminoformimino)-1-(5-phosphoribosyl)-imidazole-4-carboxamide <=> N-(5'-Phospho-D-1'-ribulosylformimino)-5-amino-1-(5''-phospho-D-ribosyl)-4-imidazolecarboxamide (R04640, EC 5.3.1.16). Catalysed by phosphoribosylformimino-5-aminoimidazole carboxamide ribotide isomerase: hisA (EG346_19635).
5. N-(5'-Phospho-D-1'-ribulosylformimino)-5-amino-1-(5''-phospho-D-ribosyl)-4-imidazolecarboxamide <=> D-erythro-1-(Imidazol-4-yl)glycerol 3-phosphate. N-(5'-Phospho-D-1'-ribulosylformimino)-5-amino-1-(5''-phospho-D-ribosyl)-4-imidazolecarboxamide + L-Glutamine <=> D-erythro-1-(Imidazol-4-yl)glycerol 3-phosphate + 1-(5'-Phosphoribosyl)-5-amino-4-imidazolecarboxamide + L-Glutamate (R04558, EC 4.3.2.10). Catalysed by imidazole glycerol-phosphate synthase subunit HisF: hisF (EG346_19630); imidazole glycerol-phosphate synthase subunit HisH: hisH (EG346_19640).
6. D-erythro-1-(Imidazol-4-yl)glycerol 3-phosphate <=> 3-(Imidazol-4-yl)-2-oxopropyl phosphate. D-erythro-1-(Imidazol-4-yl)glycerol 3-phosphate <=> 3-(Imidazol-4-yl)-2-oxopropyl phosphate + H2O (R03457, EC 4.2.1.19). Catalysed by imidazoleglycerol-phosphate dehydratase / histidinol-phosphatase: hisB (EG346_19645).
7. 3-(Imidazol-4-yl)-2-oxopropyl phosphate <=> L-Histidinol phosphate. L-Histidinol phosphate + 2-Oxoglutarate <=> 3-(Imidazol-4-yl)-2-oxopropyl phosphate + L-Glutamate (R03243, EC 2.6.1.9). Catalysed by histidinol-phosphate aminotransferase: hisC (EG346_19650).
8. L-Histidinol phosphate <=> L-Histidinol. L-Histidinol phosphate + H2O <=> L-Histidinol + Orthophosphate (R03013, EC 3.1.3.15). Catalysed by imidazoleglycerol-phosphate dehydratase / histidinol-phosphatase: hisB.
9. L-Histidinol <=> L-Histidinal. L-Histidinol + NAD+ <=> L-Histidinal + NADH + H+ (R03012, EC 1.1.1.23). Catalysed by histidinol dehydrogenase: hisD (EG346_19655).
10. L-Histidinal <=> L-Histidine. L-Histidinal + H2O + NAD+ <=> L-Histidine + NADH + H+ (R01163, EC 1.1.1.23). Catalysed by histidinol dehydrogenase: hisD.

Siroheme biosynthesis, glutamyl-tRNA => siroheme (module M00846, complete in this genome):
1. L-Glutamyl-tRNA(Glu) <=> (S)-4-Amino-5-oxopentanoate. L-Glutamyl-tRNA(Glu) + NADPH + H+ <=> (S)-4-Amino-5-oxopentanoate + tRNA(Glu) + NADP+ (R04109, EC 1.2.1.70). Catalysed by glutamyl-tRNA reductase: hemA (EG346_05355).
2. (S)-4-Amino-5-oxopentanoate <=> 5-Aminolevulinate. 5-Aminolevulinate <=> (S)-4-Amino-5-oxopentanoate (R02272, EC 5.4.3.8). Catalysed by glutamate-1-semialdehyde 2,1-aminomutase: hemL (EG346_12750).
3. 5-Aminolevulinate <=> Porphobilinogen. 2 5-Aminolevulinate <=> Porphobilinogen + 2 H2O (R00036, EC 4.2.1.24). Catalysed by porphobilinogen synthase: hemB (EG346_12030).
4. Porphobilinogen <=> Hydroxymethylbilane. 4 Porphobilinogen + H2O <=> Hydroxymethylbilane + 4 Ammonia (R00084, EC 2.5.1.61). Catalysed by hydroxymethylbilane synthase: EG346_05360.
5. Hydroxymethylbilane <=> Uroporphyrinogen III. Hydroxymethylbilane <=> Uroporphyrinogen III + H2O (R03165, EC 4.2.1.75). Catalysed by uroporphyrinogen-III synthase: EG346_04955, EG346_05375.
6. Uroporphyrinogen III <=> Precorrin 2. 2 S-Adenosyl-L-methionine + Uroporphyrinogen III <=> 2 S-Adenosyl-L-homocysteine + Precorrin 2 (R03194, EC 2.1.1.107). Catalysed by uroporphyrin-III C-methyltransferase / precorrin-2 dehydrogenase / sirohydrochlorin ferrochelatase: cobA (EG346_05980).
7. Precorrin 2 <=> Sirohydrochlorin. Precorrin 2 + NAD+ <=> Sirohydrochlorin + NADH + H+ (R03947, EC 1.3.1.76). Catalysed by uroporphyrin-III C-methyltransferase / precorrin-2 dehydrogenase / sirohydrochlorin ferrochelatase: cobA.
8. Sirohydrochlorin <=> Siroheme. Siroheme + 2 H+ <=> Fe2+ + Sirohydrochlorin (R02864, EC 4.99.1.4). Catalysed by uroporphyrin-III C-methyltransferase / precorrin-2 dehydrogenase / sirohydrochlorin ferrochelatase: cobA.

Tryptophan biosynthesis, chorismate => tryptophan (module M00023, complete in this genome):
1. Chorismate <=> Anthranilate. Chorismate + Ammonia <=> Anthranilate + Pyruvate + H2O (R00985, EC 4.1.3.27). Catalysed by anthranilate synthase component I: EG346_22910; anthranilate synthase component II: EG346_22915. Alternatively: Chorismate + L-Glutamine <=> Anthranilate + Pyruvate + L-Glutamate (R00986, EC 4.1.3.27). Catalysed by anthranilate synthase component I: EG346_22910; anthranilate synthase component II: EG346_22915.
2. Anthranilate <=> N-(5-Phospho-D-ribosyl)anthranilate. N-(5-Phospho-D-ribosyl)anthranilate + Diphosphate <=> Anthranilate + 5-Phospho-alpha-D-ribose 1-diphosphate (R01073, EC 2.4.2.18). Catalysed by anthranilate phosphoribosyltransferase: trpD (EG346_22920).
3. N-(5-Phospho-D-ribosyl)anthranilate <=> 1-(2-Carboxyphenylamino)-1-deoxy-D-ribulose 5-phosphate (R03509, EC 5.3.1.24). Catalysed by phosphoribosylanthranilate isomerase: EG346_22930.
4. 1-(2-Carboxyphenylamino)-1-deoxy-D-ribulose 5-phosphate <=> Indoleglycerol phosphate. 1-(2-Carboxyphenylamino)-1-deoxy-D-ribulose 5-phosphate <=> Indoleglycerol phosphate + CO2 + H2O (R03508, EC 4.1.1.48). Catalysed by indole-3-glycerol phosphate synthase: trpC (EG346_22925).
5. Indoleglycerol phosphate <=> L-Tryptophan. L-Serine + Indoleglycerol phosphate <=> L-Tryptophan + D-Glyceraldehyde 3-phosphate + H2O (R02722, EC 4.2.1.20). Catalysed by tryptophan synthase alpha chain: EG346_22945; tryptophan synthase beta chain: trpB (EG346_22940).

Glyoxylate cycle (module M00012, complete in this genome):
1. Acetyl-CoA + Oxaloacetate <=> Citrate. Citrate + CoA <=> Acetyl-CoA + H2O + Oxaloacetate (R00351, EC 2.3.3.1). Catalysed by citrate synthase: EG346_03715.
2. Citrate <=> cis-Aconitate. Citrate <=> cis-Aconitate + H2O (R01325, EC 4.2.1.3). Catalysed by aconitate hydratase: EG346_07990; aconitate hydratase 2 / 2-methylisocitrate dehydratase: EG346_07995.
3. cis-Aconitate <=> Isocitrate. Isocitrate <=> cis-Aconitate + H2O (R01900, EC 4.2.1.3). Catalysed by aconitate hydratase: EG346_07990; aconitate hydratase 2 / 2-methylisocitrate dehydratase: EG346_07995.
4. Isocitrate <=> Glyoxylate. Isocitrate <=> Succinate + Glyoxylate (R00479, EC 4.1.3.1). Catalysed by isocitrate/methylisocitrate lyase: aceA (EG346_11120).
5. Acetyl-CoA + Glyoxylate <=> (S)-Malate. (S)-Malate + CoA <=> Acetyl-CoA + H2O + Glyoxylate (R00472, EC 2.3.3.9). Catalysed by malate synthase: aceB (EG346_11115).
6. (S)-Malate <=> Oxaloacetate. (S)-Malate + NAD+ <=> Oxaloacetate + NADH + H+ (R00342, EC 1.1.1.37). Catalysed by malate dehydrogenase: EG346_12435.

Threonine biosynthesis, aspartate => homoserine => threonine (module M00018, complete in this genome):
1. L-Aspartate <=> 4-Phospho-L-aspartate. ATP + L-Aspartate <=> ADP + 4-Phospho-L-aspartate (R00480, EC 2.7.2.4). Catalysed by aspartate kinase: EG346_13265; bifunctional aspartokinase / homoserine dehydrogenase 1: EG346_03520, EG346_10680.
2. 4-Phospho-L-aspartate <=> L-Aspartate 4-semialdehyde. L-Aspartate 4-semialdehyde + Orthophosphate + NADP+ <=> 4-Phospho-L-aspartate + NADPH + H+ (R02291, EC 1.2.1.11). Catalysed by aspartate-semialdehyde dehydrogenase: EG346_04775.
3. L-Aspartate 4-semialdehyde <=> L-Homoserine. L-Homoserine + NAD+ <=> L-Aspartate 4-semialdehyde + NADH + H+ (R01773, EC 1.1.1.3). Catalysed by bifunctional aspartokinase / homoserine dehydrogenase 1: EG346_03520, EG346_10680. Alternatively: L-Homoserine + NADP+ <=> L-Aspartate 4-semialdehyde + NADPH + H+ (R01775, EC 1.1.1.3). Catalysed by bifunctional aspartokinase / homoserine dehydrogenase 1: EG346_03520, EG346_10680.
4. L-Homoserine <=> O-Phospho-L-homoserine. ATP + L-Homoserine <=> ADP + O-Phospho-L-homoserine (R01771, EC 2.7.1.39). Catalysed by homoserine kinase: EG346_10675.
5. O-Phospho-L-homoserine <=> L-Threonine. O-Phospho-L-homoserine + H2O <=> L-Threonine + Orthophosphate (R01466, EC 4.2.3.1). Catalysed by threonine synthase: EG346_10670.

Lycopene biosynthesis, geranylgeranyl-PP => lycopene (module M00097, complete in this genome):
1. Geranylgeranyl diphosphate <=> Prephytoene diphosphate. 2 Geranylgeranyl diphosphate <=> Diphosphate + Prephytoene diphosphate (R02065, EC 2.5.1.32). Catalysed by 15-cis-phytoene synthase: EG346_17365.
2. Prephytoene diphosphate <=> 15-cis-Phytoene. Prephytoene diphosphate <=> Diphosphate + 15-cis-Phytoene (R04218, EC 2.5.1.32). Catalysed by 15-cis-phytoene synthase: EG346_17365.
3. 15-cis-Phytoene <=> 15,9'-dicis-Phytofluene. Reaction R09653. No gene is listed for this step.
4. 15,9'-dicis-Phytofluene <=> 9,15,9'-tricis-zeta-Carotene. Reaction R09654. No gene is listed for this step.
5. 9,15,9'-tricis-zeta-Carotene <=> 9,9'-dicis-zeta-Carotene. Reaction R09655. No gene is listed for this step.
6. 9,9'-dicis-zeta-Carotene <=> 7,9,9'-tricis-Neurosporene. Reaction R09656. No gene is listed for this step.
7. 7,9,9'-tricis-Neurosporene <=> 7,9,7',9'-tetracis-Lycopene. Reaction R09658. No gene is listed for this step.
8. 7,9,7',9'-tetracis-Lycopene <=> Lycopene. Reaction R07512. No gene is listed for this step.
9. From the product of step 2: 15-cis-Phytoene <=> all-trans-Phytofluene. 15-cis-Phytoene + Acceptor <=> all-trans-Phytofluene + Reduced acceptor (R09692, EC 1.3.99.28, 1.3.99.29, 1.3.99.31). Catalysed by phytoene desaturase: crtI (EG346_17360).
10. all-trans-Phytofluene <=> all-trans-zeta-Carotene. all-trans-Phytofluene + Acceptor <=> all-trans-zeta-Carotene + Reduced acceptor (R04787, EC 1.3.99.28, 1.3.99.29, 1.3.99.31). Catalysed by phytoene desaturase: crtI.
11. all-trans-zeta-Carotene <=> all-trans-Neurosporene. all-trans-zeta-Carotene + Reduced acceptor + Oxygen <=> all-trans-Neurosporene + 2 H2O + Acceptor (R04798, EC 1.3.99.26, 1.3.99.28, 1.3.99.31). Catalysed by phytoene desaturase: crtI.
12. all-trans-Neurosporene <=> Lycopene. all-trans-Neurosporene + Reduced acceptor + Oxygen <=> Lycopene + Acceptor + 2 H2O (R04800, EC 1.3.99.26, 1.3.99.31). Catalysed by phytoene desaturase: crtI.

Pantothenate biosynthesis, valine/L-aspartate => pantothenate (module M00119, complete in this genome):
1. L-Valine <=> 3-Methyl-2-oxobutanoic acid. Reaction R01214 (EG346_20935, ilvE), as in step 5 of module M00019.
2. 3-Methyl-2-oxobutanoic acid <=> 2-Dehydropantoate. 5,10-Methylenetetrahydrofolate + 3-Methyl-2-oxobutanoic acid + H2O <=> Tetrahydrofolate + 2-Dehydropantoate (R01226, EC 2.1.2.11). Catalysed by 3-methyl-2-oxobutanoate hydroxymethyltransferase: panB (EG346_07915).
3. 2-Dehydropantoate <=> (R)-Pantoate. (R)-Pantoate + NADP+ <=> 2-Dehydropantoate + NADPH + H+ (R02472, EC 1.1.1.169). Catalysed by 2-dehydropantoate 2-reductase: EG346_21560.
4. New starting compound: L-Aspartate <=> beta-Alanine. L-Aspartate <=> beta-Alanine + CO2 (R00489, EC 4.1.1.11). Catalysed by aspartate 1-decarboxylase: EG346_11385.
5. (R)-Pantoate + beta-Alanine <=> Pantothenate. ATP + (R)-Pantoate + beta-Alanine <=> AMP + Diphosphate + Pantothenate (R02473, EC 6.3.2.1). Catalysed by pantoate--beta-alanine ligase: EG346_01340.

Leucine biosynthesis, 2-oxoisovalerate => 2-oxoisocaproate (module M00432, complete in this genome):
1. 3-Methyl-2-oxobutanoic acid + Acetyl-CoA <=> alpha-Isopropylmalate. alpha-Isopropylmalate + CoA <=> Acetyl-CoA + 3-Methyl-2-oxobutanoic acid + H2O (R01213, EC 2.3.3.13). Catalysed by 2-isopropylmalate synthase: EG346_19570.
2. alpha-Isopropylmalate <=> (2R,3S)-3-Isopropylmalate. alpha-Isopropylmalate <=> 2-Isopropylmaleate + H2O (R03968, EC 4.2.1.33). Catalysed by 3-isopropylmalate/(R)-2-methylmalate dehydratase large subunit: leuC (EG346_19565); 3-isopropylmalate/(R)-2-methylmalate dehydratase small subunit: leuD (EG346_19560). Then: (2R,3S)-3-Isopropylmalate <=> 2-Isopropylmaleate + H2O (R04001, EC 4.2.1.33). Catalysed by 3-isopropylmalate/(R)-2-methylmalate dehydratase large subunit: leuC; 3-isopropylmalate/(R)-2-methylmalate dehydratase small subunit: leuD.
3. (2R,3S)-3-Isopropylmalate => 4-Methyl-2-oxopentanoate. (2R,3S)-3-Isopropylmalate + NAD+ <=> (2S)-2-Isopropyl-3-oxosuccinate + NADH + H+ (R04426, EC 1.1.1.85). Catalysed by 3-isopropylmalate dehydrogenase: leuB (EG346_19555). Then: 4-Methyl-2-oxopentanoate + CO2 <=> (2S)-2-Isopropyl-3-oxosuccinate (R01652). Non-enzymatic.

dTDP-L-Rha biosynthesis, Glc-1P => dTDP-L-Rha (module M00793, complete in this genome):
1. D-Glucose 1-phosphate <=> dTDP-glucose. dTTP + D-Glucose 1-phosphate <=> Diphosphate + dTDP-glucose (R02328, EC 2.7.7.24). Catalysed by glucose-1-phosphate thymidylyltransferase: EG346_03355, rfbA (EG346_04390).
2. dTDP-glucose <=> dTDP-4-oxo-6-deoxy-D-glucose. dTDP-glucose <=> dTDP-4-oxo-6-deoxy-D-glucose + H2O (R06513, EC 4.2.1.46). Catalysed by dTDP-glucose 4,6-dehydratase: rfbB (EG346_04380).
3. dTDP-4-oxo-6-deoxy-D-glucose <=> dTDP-4-dehydro-beta-L-rhamnose (R06514, EC 5.1.3.13). Catalysed by dTDP-4-dehydrorhamnose 3,5-epimerase: rfbC (EG346_11920).
4. dTDP-4-dehydro-beta-L-rhamnose <=> dTDP-L-rhamnose. dTDP-L-rhamnose + NADP+ <=> dTDP-4-dehydro-beta-L-rhamnose + NADPH + H+ (R02777, EC 1.1.1.133). Catalysed by dTDP-4-dehydrorhamnose reductase: rfbD (EG346_08410).

C10-C20 isoprenoid biosynthesis, bacteria (module M00364, complete in this genome):
1. Dimethylallyl diphosphate + Isopentenyl diphosphate <=> Geranyl diphosphate. Dimethylallyl diphosphate + Isopentenyl diphosphate <=> Diphosphate + Geranyl diphosphate (R01658, EC 2.5.1.1). Catalysed by geranylgeranyl diphosphate synthase, type II: EG346_13600.
2. Geranyl diphosphate + Isopentenyl diphosphate <=> trans,trans-Farnesyl diphosphate. Geranyl diphosphate + Isopentenyl diphosphate <=> Diphosphate + trans,trans-Farnesyl diphosphate (R02003, EC 2.5.1.10). Catalysed by geranylgeranyl diphosphate synthase, type II: EG346_13600.
3. trans,trans-Farnesyl diphosphate + Isopentenyl diphosphate <=> Geranylgeranyl diphosphate. trans,trans-Farnesyl diphosphate + Isopentenyl diphosphate <=> Diphosphate + Geranylgeranyl diphosphate (R02061, EC 2.5.1.29). Catalysed by geranylgeranyl diphosphate synthase, type II: EG346_13600.

Cysteine biosynthesis, serine => cysteine (module M00021, complete in this genome):
1. L-Serine <=> O-Acetyl-L-serine. L-Serine + Acetyl-CoA <=> O-Acetyl-L-serine + CoA (R00586, EC 2.3.1.30). Catalysed by serine O-acetyltransferase: EG346_04620, EG346_05990, EG346_11885.
2. O-Acetyl-L-serine + Hydrogen sulfide <=> L-Cysteine. O-Acetyl-L-serine + Hydrogen sulfide <=> L-Cysteine + Acetate (R00897, EC 2.5.1.47). Catalysed by cysteine synthase: cysK (EG346_05985).

Riboflavin biosynthesis, plants and bacteria, GTP => riboflavin/FMN/FAD (module M00125, partly present):
1. GTP <=> 2,5-Diamino-6-(5-phospho-D-ribosylamino)pyrimidin-4(3H)-one. GTP + 4 H2O <=> Formate + 2,5-Diamino-6-(5-phospho-D-ribosylamino)pyrimidin-4(3H)-one + 2 Orthophosphate (R00425, EC 3.5.4.25). Catalysed by GTP cyclohydrolase II: ribA (EG346_03385), ribA (EG346_17310); 3,4-dihydroxy 2-butanone 4-phosphate synthase / GTP cyclohydrolase II: ribB (EG346_10825).
2. 2,5-Diamino-6-(5-phospho-D-ribosylamino)pyrimidin-4(3H)-one <=> 5-Amino-6-(5'-phosphoribosylamino)uracil. 2,5-Diamino-6-(5-phospho-D-ribosylamino)pyrimidin-4(3H)-one + H2O <=> 5-Amino-6-(5'-phosphoribosylamino)uracil + Ammonia (R03459, EC 3.5.4.26). Catalysed by diaminohydroxyphosphoribosylaminopyrimidine deaminase / 5-amino-6-(5-phosphoribosylamino)uracil reductase: ribD (EG346_02395).
3. 5-Amino-6-(5'-phosphoribosylamino)uracil <=> 5-Amino-6-(5'-phospho-D-ribitylamino)uracil. 5-Amino-6-(5'-phospho-D-ribitylamino)uracil + NADP+ <=> 5-Amino-6-(5'-phosphoribosylamino)uracil + NADPH + H+ (R03458, EC 1.1.1.193). Catalysed by diaminohydroxyphosphoribosylaminopyrimidine deaminase / 5-amino-6-(5-phosphoribosylamino)uracil reductase: ribD.
4. 5-Amino-6-(5'-phospho-D-ribitylamino)uracil <=> 5-Amino-6-(1-D-ribitylamino)uracil. Reaction R07280. No gene is listed for this step.
5. New starting compound: D-Ribulose 5-phosphate <=> L-3,4-Dihydroxybutan-2-one 4-phosphate. D-Ribulose 5-phosphate <=> L-3,4-Dihydroxybutan-2-one 4-phosphate + Formate (R07281, EC 4.1.99.12). Catalysed by 3,4-dihydroxy 2-butanone 4-phosphate synthase: ribB (EG346_09820); 3,4-dihydroxy 2-butanone 4-phosphate synthase / GTP cyclohydrolase II: ribB.
6. 5-Amino-6-(1-D-ribitylamino)uracil + L-3,4-Dihydroxybutan-2-one 4-phosphate <=> 6,7-Dimethyl-8-(D-ribityl)lumazine. 5-Amino-6-(1-D-ribitylamino)uracil + L-3,4-Dihydroxybutan-2-one 4-phosphate <=> 6,7-Dimethyl-8-(D-ribityl)lumazine + 2 H2O + Orthophosphate (R04457, EC 2.5.1.78). Catalysed by 6,7-dimethyl-8-ribityllumazine synthase: EG346_05500.
7. 6,7-Dimethyl-8-(D-ribityl)lumazine <=> Riboflavin. 2 6,7-Dimethyl-8-(D-ribityl)lumazine <=> Riboflavin + 5-Amino-6-(1-D-ribitylamino)uracil (R00066, EC 2.5.1.9). Catalysed by riboflavin synthase: EG346_08900.
8. Riboflavin <=> FMN. ATP + Riboflavin <=> ADP + FMN (R00549, EC 2.7.1.26). Catalysed by riboflavin kinase / FMN adenylyltransferase: EG346_18605.
9. FMN <=> FAD. ATP + FMN <=> Diphosphate + FAD (R00161, EC 2.7.7.2). Catalysed by riboflavin kinase / FMN adenylyltransferase: EG346_18605.

Menaquinone biosynthesis, chorismate (+ polyprenyl-PP) => menaquinol (module M00116, partly present):
1. Chorismate <=> Isochorismate (R01717, EC 5.4.4.2). Catalysed by isochorismate synthase: EG346_13415.
2. Isochorismate <=> 2-Succinyl-5-enolpyruvyl-6-hydroxy-3-cyclohexene-1-carboxylate. Isochorismate + 2-Oxoglutarate <=> 2-Succinyl-5-enolpyruvyl-6-hydroxy-3-cyclohexene-1-carboxylate + CO2 (R08165, EC 2.2.1.9). Catalysed by 2-succinyl-5-enolpyruvyl-6-hydroxy-3-cyclohexene-1-carboxylate synthase: menD (EG346_07090).
3. 2-Succinyl-5-enolpyruvyl-6-hydroxy-3-cyclohexene-1-carboxylate <=> (1R,6R)-6-Hydroxy-2-succinylcyclohexa-2,4-diene-1-carboxylate. Reaction R08166. No gene is listed for this step.
4. (1R,6R)-6-Hydroxy-2-succinylcyclohexa-2,4-diene-1-carboxylate <=> 2-Succinylbenzoate. 2-Succinylbenzoate + H2O <=> (1R,6R)-6-Hydroxy-2-succinylcyclohexa-2,4-diene-1-carboxylate (R04031, EC 4.2.1.113). Catalysed by o-succinylbenzoate synthase: menC (EG346_13275).
5. 2-Succinylbenzoate <=> 2-Succinylbenzoyl-CoA. ATP + 2-Succinylbenzoate + CoA <=> AMP + Diphosphate + 2-Succinylbenzoyl-CoA (R04030, EC 6.2.1.26). Catalysed by o-succinylbenzoate---CoA ligase: EG346_10360.
6. 2-Succinylbenzoyl-CoA <=> 1,4-Dihydroxy-2-naphthoyl-CoA. 2-Succinylbenzoyl-CoA <=> 1,4-Dihydroxy-2-naphthoyl-CoA + H2O (R07263, EC 4.1.3.36). Catalysed by naphthoate synthase: EG346_18500.
7. 1,4-Dihydroxy-2-naphthoyl-CoA <=> 1,4-Dihydroxy-2-naphthoate. 1,4-Dihydroxy-2-naphthoyl-CoA + H2O <=> 1,4-Dihydroxy-2-naphthoate + CoA (R07262, EC 3.1.2.28). Catalysed by 1,4-dihydroxy-2-naphthoyl-CoA hydrolase: EG346_13435.
8. 1,4-Dihydroxy-2-naphthoate + all-trans-Polyprenyl diphosphate <=> Demethylmenaquinol. all-trans-Polyprenyl diphosphate + 1,4-Dihydroxy-2-naphthoate <=> Demethylmenaquinol + Diphosphate + CO2 (R10757, EC 2.5.1.74). Catalysed by 1,4-dihydroxy-2-naphthoate polyprenyltransferase: menA (EG346_18505).
9. Demethylmenaquinol <=> Menaquinol. Demethylmenaquinol + S-Adenosyl-L-methionine <=> Menaquinol + S-Adenosyl-L-homocysteine (R09736, EC 2.1.1.163). Catalysed by demethylmenaquinone methyltransferase / 2-methoxy-6-polyprenyl-1,4-benzoquinol methylase: ubiE (EG346_22795).

Heme biosynthesis, plants and bacteria, glutamate => heme (module M00121, partly present):
1. L-Glutamate <=> L-Glutamyl-tRNA(Glu). Reaction R05578. No gene is listed for this step.
2. L-Glutamyl-tRNA(Glu) <=> (S)-4-Amino-5-oxopentanoate. Reaction R04109 (hemA), as in step 1 of module M00846.
3. (S)-4-Amino-5-oxopentanoate <=> 5-Aminolevulinate. Reaction R02272 (hemL), as in step 2 of module M00846.
4. 5-Aminolevulinate <=> Porphobilinogen. Reaction R00036 (hemB), as in step 3 of module M00846.
5. Porphobilinogen <=> Hydroxymethylbilane. Reaction R00084 (EG346_05360), as in step 4 of module M00846.
6. Hydroxymethylbilane <=> Uroporphyrinogen III. Reaction R03165 (EG346_04955, EG346_05375), as in step 5 of module M00846.
7. Uroporphyrinogen III <=> Coproporphyrinogen III. Uroporphyrinogen III <=> Coproporphyrinogen III + 4 CO2 (R03197, EC 4.1.1.37). Catalysed by uroporphyrinogen decarboxylase: hemE (EG346_05380).
8. Coproporphyrinogen III <=> Protoporphyrinogen IX. Coproporphyrinogen III + 2 S-Adenosyl-L-methionine <=> Protoporphyrinogen IX + 2 CO2 + 2 L-Methionine + 2 5'-Deoxyadenosine (R06895, EC 1.3.98.3). Catalysed by oxygen-independent coproporphyrinogen III oxidase: hemN (EG346_22320).
9. Protoporphyrinogen IX => Protoporphyrin. Reaction R03222 or R09489 or R12605. No gene is listed for this step.
10. Protoporphyrin <=> Heme. Protoporphyrin + Fe2+ <=> Heme + 2 H+ (R00310, EC 4.98.1.1). Catalysed by protoporphyrin/coproporphyrin ferrochelatase: EG346_10785, EG346_17390.

Lysine biosynthesis, DAP aminotransferase pathway, aspartate => lysine (module M00527, partly present):
1. L-Aspartate <=> 4-Phospho-L-aspartate. Reaction R00480 (EG346_13265, EG346_03520, EG346_10680), as in step 1 of module M00018.
2. 4-Phospho-L-aspartate <=> L-Aspartate 4-semialdehyde. Reaction R02291 (EG346_04775), as in step 2 of module M00018.
3. L-Aspartate 4-semialdehyde <=> (2S,4S)-4-Hydroxy-2,3,4,5-tetrahydrodipicolinate. L-Aspartate 4-semialdehyde + Pyruvate <=> (2S,4S)-4-Hydroxy-2,3,4,5-tetrahydrodipicolinate + H2O (R10147, EC 4.3.3.7). Catalysed by 4-hydroxy-tetrahydrodipicolinate synthase: EG346_01480, EG346_19350.
4. (2S,4S)-4-Hydroxy-2,3,4,5-tetrahydrodipicolinate <=> 2,3,4,5-Tetrahydrodipicolinate. 2,3,4,5-Tetrahydrodipicolinate + NAD+ + H2O <=> (2S,4S)-4-Hydroxy-2,3,4,5-tetrahydrodipicolinate + NADH + H+ (R04198, EC 1.17.1.8). Catalysed by 4-hydroxy-tetrahydrodipicolinate reductase: dapB (EG346_00140). Alternatively: 2,3,4,5-Tetrahydrodipicolinate + NADP+ + H2O <=> (2S,4S)-4-Hydroxy-2,3,4,5-tetrahydrodipicolinate + NADPH + H+ (R04199, EC 1.17.1.8). Catalysed by 4-hydroxy-tetrahydrodipicolinate reductase: dapB.
5. 2,3,4,5-Tetrahydrodipicolinate <=> LL-2,6-Diaminoheptanedioate. Reaction R07613. No gene is listed for this step.
6. LL-2,6-Diaminoheptanedioate <=> meso-2,6-Diaminoheptanedioate (R02735, EC 5.1.1.7). Catalysed by diaminopimelate epimerase: EG346_22345.
7. meso-2,6-Diaminoheptanedioate <=> L-Lysine. meso-2,6-Diaminoheptanedioate <=> L-Lysine + CO2 (R00451, EC 4.1.1.20). Catalysed by diaminopimelate decarboxylase: lysA (EG346_07435).

Shikimate pathway, phosphoenolpyruvate + erythrose-4P => chorismate (module M00022, partly present):
1. Phosphoenolpyruvate + D-Erythrose 4-phosphate <=> 2-Dehydro-3-deoxy-D-arabino-heptonate 7-phosphate. Reaction R01826. No gene is listed for this step.
2. 2-Dehydro-3-deoxy-D-arabino-heptonate 7-phosphate <=> 3-Dehydroquinate. 2-Dehydro-3-deoxy-D-arabino-heptonate 7-phosphate <=> 3-Dehydroquinate + Orthophosphate (R03083, EC 4.2.3.4). Catalysed by 3-dehydroquinate synthase: aroB (EG346_19450).
3. 3-Dehydroquinate <=> 3-Dehydroshikimate. 3-Dehydroquinate <=> 3-Dehydroshikimate + H2O (R03084, EC 4.2.1.10). Catalysed by 3-dehydroquinate dehydratase II: EG346_04310.
4. 3-Dehydroshikimate <=> Shikimate. Reaction R02413. No gene is listed for this step.
5. Shikimate <=> Shikimate 3-phosphate. ATP + Shikimate <=> ADP + Shikimate 3-phosphate (R02412, EC 2.7.1.71). Catalysed by shikimate kinase: EG346_01365.
6. Shikimate 3-phosphate <=> 5-O-(1-Carboxyvinyl)-3-phosphoshikimate. Phosphoenolpyruvate + Shikimate 3-phosphate <=> Orthophosphate + 5-O-(1-Carboxyvinyl)-3-phosphoshikimate (R03460, EC 2.5.1.19). Catalysed by 3-phosphoshikimate 1-carboxyvinyltransferase: EG346_08595.
7. 5-O-(1-Carboxyvinyl)-3-phosphoshikimate <=> Chorismate. 5-O-(1-Carboxyvinyl)-3-phosphoshikimate <=> Chorismate + Orthophosphate (R01714, EC 4.2.3.5). Catalysed by chorismate synthase: EG346_10610.

C5 isoprenoid biosynthesis, mevalonate pathway (module M00095, partly present):
1. Acetyl-CoA <=> Acetoacetyl-CoA. 2 Acetyl-CoA <=> CoA + Acetoacetyl-CoA (R00238, EC 2.3.1.16, 2.3.1.9). Catalysed by acetyl-CoA C-acetyltransferase: EG346_05080, EG346_18370; acetyl-CoA acyltransferase: EG346_20295.
2. Acetoacetyl-CoA + Acetyl-CoA <=> (S)-3-Hydroxy-3-methylglutaryl-CoA. (S)-3-Hydroxy-3-methylglutaryl-CoA + CoA <=> Acetyl-CoA + H2O + Acetoacetyl-CoA (R01978, EC 2.3.3.10). Catalysed by hydroxymethylglutaryl-CoA synthase: EG346_13165.
3. (S)-3-Hydroxy-3-methylglutaryl-CoA <=> (R)-Mevalonate. Reaction R02082. No gene is listed for this step.
4. (R)-Mevalonate <=> (R)-5-Phosphomevalonate. ATP + (R)-Mevalonate <=> ADP + (R)-5-Phosphomevalonate (R02245, EC 2.7.1.36). Catalysed by mevalonate kinase: EG346_18390.
5. (R)-5-Phosphomevalonate <=> (R)-5-Diphosphomevalonate. Reaction R03245. No gene is listed for this step.
6. (R)-5-Diphosphomevalonate <=> Isopentenyl diphosphate. ATP + (R)-5-Diphosphomevalonate <=> ADP + Orthophosphate + Isopentenyl diphosphate + CO2 (R01121, EC 4.1.1.33). Catalysed by diphosphomevalonate decarboxylase: EG346_13575.
7. Isopentenyl diphosphate <=> Dimethylallyl diphosphate (R01123, EC 5.3.3.2). Catalysed by isopentenyl-diphosphate Delta-isomerase: EG346_22680.

Trehalose biosynthesis, D-glucose-1P => trehalose (module M00565, partly present):
1. D-Glucose 1-phosphate <=> ADP-glucose. ATP + D-Glucose 1-phosphate <=> Diphosphate + ADP-glucose (R00948, EC 2.7.7.27). Catalysed by glucose-1-phosphate adenylyltransferase: EG346_18080.
2. ADP-glucose <=> Amylose. ADP-glucose + Amylose <=> ADP + Amylose (R02421, EC 2.4.1.21). Catalysed by starch synthase: EG346_01335, EG346_18075.
3. Amylose <=> Starch (R02110, EC 2.4.1.18). Catalysed by 1,4-alpha-glucan branching enzyme: glgB (EG346_18065).
4. Starch <=> Maltodextrin. Starch + n H2O <=> (n+1) Maltodextrin (R11261, EC 3.2.1.68). Catalysed by isoamylase: EG346_07590.
5. Maltodextrin <=> 1-alpha-D-[(1->4)-alpha-D-Glucosyl](n-1)-alpha-D-glucopyranoside. Reaction R01824. No gene is listed for this step.
6. 1-alpha-D-[(1->4)-alpha-D-Glucosyl](n-1)-alpha-D-glucopyranoside <=> alpha,alpha-Trehalose. Reaction R11256. No gene is listed for this step.

Ornithine-ammonia cycle (module M00978, partly present):
1. Ammonia <=> L-Glutamine. ATP + L-Glutamate + Ammonia <=> ADP + Orthophosphate + L-Glutamine (R00253, EC 6.3.1.2). Catalysed by glutamine synthetase: EG346_05315.
2. L-Glutamine <=> Carbamoyl phosphate. 2 ATP + L-Glutamine + HCO3- + H2O <=> 2 ADP + Orthophosphate + L-Glutamate + Carbamoyl phosphate (R00575, EC 6.3.5.5). Catalysed by carbamoyl-phosphate synthase large subunit: EG346_22135; carbamoyl-phosphate synthase small subunit: EG346_22145.
3. Carbamoyl phosphate <=> L-Citrulline. Reaction R01398. No gene is listed for this step.
4. L-Citrulline <=> N-(L-Arginino)succinate. ATP + L-Citrulline + L-Aspartate <=> AMP + Diphosphate + N-(L-Arginino)succinate (R01954, EC 6.3.4.5). Catalysed by argininosuccinate synthase: argG (EG346_22195).
5. N-(L-Arginino)succinate <=> L-Arginine. N-(L-Arginino)succinate <=> Fumarate + L-Arginine (R01086, EC 4.3.2.1). Catalysed by argininosuccinate lyase: argH (EG346_22160).
6. L-Arginine <=> CO2 + Ammonia. Reaction R13308. No gene is listed for this step.

Phenylalanine biosynthesis, chorismate => phenylpyruvate => phenylalanine (module M00024, partly present):
1. Chorismate <=> Prephenate (R01715, EC 5.4.99.5). Catalysed by chorismate mutase: EG346_21000.
2. Prephenate <=> Phenylpyruvate. Prephenate <=> Phenylpyruvate + H2O + CO2 (R01373, EC 4.2.1.51). Catalysed by prephenate dehydratase: pheA (EG346_22625).
3. Phenylpyruvate <=> L-Phenylalanine. L-Phenylalanine + 2-Oxoglutarate <=> Phenylpyruvate + L-Glutamate (R00694, EC 2.6.1.1, 2.6.1.9). Catalysed by aspartate aminotransferase: EG346_10925, EG346_18570, EG346_20830; histidinol-phosphate aminotransferase: hisC.

Zeaxanthin biosynthesis, lycopene => beta-carotene => zeaxanthin (module M01045, partly present):
1. Lycopene <=> gamma-Carotene. Reaction R05341. No gene is listed for this step.
2. gamma-Carotene <=> beta-Carotene. Reaction R03824. No gene is listed for this step.
3. beta-Carotene <=> beta-Cryptoxanthin. beta-Carotene + 2 Reduced ferredoxin + H+ + Oxygen <=> beta-Cryptoxanthin + 2 Oxidized ferredoxin + H2O (R07558, EC 1.14.15.24). Catalysed by beta-carotene 3-hydroxylase: EG346_17375.
4. beta-Cryptoxanthin <=> Zeaxanthin. beta-Cryptoxanthin + 2 Reduced ferredoxin + H+ + Oxygen <=> Zeaxanthin + 2 Oxidized ferredoxin + H2O (R07559, EC 1.14.15.24). Catalysed by beta-carotene 3-hydroxylase: EG346_17375.

Further reactions:
- Delta7-Avenasterol <=> 5-Dehydroavenasterol. Delta7-Avenasterol + 2 Ferrocytochrome b5 + Oxygen + 2 H+ <=> 5-Dehydroavenasterol + 2 Ferricytochrome b5 + 2 H2O (R07486, EC 1.14.19.20). Catalysed by Delta7-sterol 5-desaturase: EG346_09670.
- Episterol <=> 5-Dehydroepisterol. Episterol + 2 Ferrocytochrome b5 + Oxygen + 2 H+ <=> 5-Dehydroepisterol + 2 Ferricytochrome b5 + 2 H2O (R07491, EC 1.14.19.20). Catalysed by Delta7-sterol 5-desaturase: EG346_09670.
- 3-Oxo-OPC8-CoA <=> OPC6-CoA. OPC6-CoA + Acetyl-CoA <=> CoA + 3-Oxo-OPC8-CoA (R07891, EC 2.3.1.16). Catalysed by acetyl-CoA acyltransferase: EG346_20295.
- 3-Oxo-OPC6-CoA <=> OPC4-CoA. OPC4-CoA + Acetyl-CoA <=> CoA + 3-Oxo-OPC6-CoA (R07895, EC 2.3.1.16). Catalysed by acetyl-CoA acyltransferase: EG346_20295.
- 3-Oxo-OPC4-CoA <=> (+)-7-Isojasmonic acid CoA. (+)-7-Isojasmonic acid CoA + Acetyl-CoA <=> CoA + 3-Oxo-OPC4-CoA (R07899, EC 2.3.1.16). Catalysed by acetyl-CoA acyltransferase: EG346_20295.
- (S)-3-Hydroxy-3-methylglutaryl-CoA <=> (R)-Mevalonate. (R)-Mevalonate + CoA + 2 NAD+ <=> (S)-3-Hydroxy-3-methylglutaryl-CoA + 2 NADH + 2 H+ (R02081, EC 1.1.1.88). Catalysed by hydroxymethylglutaryl-CoA reductase: EG346_10465.
- 2-Phosphoglycolate <=> Glycolate. 2-Phosphoglycolate + H2O <=> Glycolate + Orthophosphate (R01334, EC 3.1.3.18). Catalysed by phosphoglycolate phosphatase: EG346_17475.
- Hydrogen peroxide <=> Oxygen. 2 Hydrogen peroxide <=> Oxygen + 2 H2O (R00009, EC 1.11.1.6). Catalysed by catalase: EG346_08070, EG346_19380.
- Glycine <=> L-Serine. 5,10-Methylenetetrahydrofolate + Glycine + H2O <=> Tetrahydrofolate + L-Serine (R00945, EC 2.1.2.1). Catalysed by glycine hydroxymethyltransferase: EG346_11835.
- Hydroxypyruvate <=> D-Glycerate. D-Glycerate + NAD+ <=> Hydroxypyruvate + NADH + H+ (R01388, EC 1.1.1.26). Catalysed by glyoxylate reductase: EG346_16340.
- Glycine <=> Ammonia. Glycine + Tetrahydrofolate + NAD+ <=> 5,10-Methylenetetrahydrofolate + Ammonia + CO2 + NADH + H+ (R01221, EC 1.4.1.27). Catalysed by glycine cleavage system P protein (glycine dehydrogenase): gcvP (EG346_16590); dihydrolipoyl dehydrogenase: lpdA (EG346_14695), lpdA (EG346_17820), lpdA (EG346_22415); glycine cleavage system T protein (aminomethyltransferase): gcvT (EG346_22690); glycine cleavage system H protein: gcvH (EG346_02895).
- 2-Methoxy-6-all-trans-polyprenyl-1,4-benzoquinol <=> 5-Methoxy-2-methyl-3-(all-trans-polyprenyl)benzene-1,4-diol. S-Adenosyl-L-methionine + 2-Methoxy-6-all-trans-polyprenyl-1,4-benzoquinol <=> S-Adenosyl-L-homocysteine + 5-Methoxy-2-methyl-3-(all-trans-polyprenyl)benzene-1,4-diol (R09737, EC 2.1.1.201). Catalysed by demethylmenaquinone methyltransferase / 2-methoxy-6-polyprenyl-1,4-benzoquinol methylase: ubiE.
- D-Fructose 6-phosphate <=> D-Mannose 6-phosphate. D-Mannose 6-phosphate <=> D-Fructose 6-phosphate (R00772, EC 5.3.1.8). Catalysed by mannose-6-phosphate isomerase: EG346_05005.
- D-Mannose 6-phosphate <=> D-Mannose 1-phosphate (R01818, EC 5.4.2.8). Catalysed by phosphomannomutase: glmM (EG346_06730).
- D-Mannose 1-phosphate <=> GDP-mannose. GTP + D-Mannose 1-phosphate <=> Diphosphate + GDP-mannose (R00885, EC 2.7.7.13). Catalysed by mannose-1-phosphate guanylyltransferase: EG346_06270.
- L-Galactose <=> L-Galactono-1,4-lactone. L-Galactose + NAD+ <=> L-Galactono-1,4-lactone + NADH + H+ (R07675, EC 1.1.1.122). Catalysed by D-threo-aldose 1-dehydrogenase: EG346_18990.
- Indoleglycerol phosphate <=> Indole. Indoleglycerol phosphate <=> Indole + D-Glyceraldehyde 3-phosphate (R02340, EC 4.2.1.20). Catalysed by tryptophan synthase alpha chain: EG346_22945; tryptophan synthase beta chain: trpB.
- L-Methionine <=> S-Adenosyl-L-methionine. Orthophosphate + Diphosphate + S-Adenosyl-L-methionine <=> ATP + L-Methionine + H2O (R00177, EC 2.5.1.6). Catalysed by S-adenosylmethionine synthetase: EG346_08080.
- alpha-Carotene <=> Zeinoxanthin. alpha-Carotene + 2 Reduced ferredoxin + H+ + Oxygen <=> Zeinoxanthin + 2 Oxidized ferredoxin + H2O (R07530, EC 1.14.15.24). Catalysed by beta-carotene 3-hydroxylase: EG346_17375.
